Path2Models BMID000000141955: Chloroalkane and chloroalkene degradation
Organism: Helicobacter hepaticus (strain ATCC 51449 / 3B1)
1 reaction and 1 gene.
The model assigns no subsystems; reactions are grouped by the KEGG pathway of their KEGG reaction, so a group may be only a fragment of its pathway. Arrows are two-way because the pipeline did not curate directions.

- 2 H2O + trichloroacetate <-> 4 H(+) + oxalate(2-) + 3 Cl(-) in the intracellular. R09157 (EC 3.8.1.-), encoded by HH1764. KEGG R09157.